One subsystem of iCN718 strain model 470.3352, a genome-scale metabolic model of Acinetobacter baumannii strain 470.3352: 9 reactions and 8 genes.

- H2O + Thiamin <-> 4-Amino-5-hydroxymethyl-2-methylpyrimidine + 4-Methyl-5-(2-hydroxyethyl)-thiazole + H+ in the cytosol. Thiaminase (EC 3.5.99.2), encoded by ABAYE0200.
- 4-Amino-5-hydroxymethyl-2-methylpyrimidine + ATP C10H12N5O13P3 -> 4-Amino-2-methyl-5-phosphomethylpyrimidine + ADP C10H12N5O10P2 + H+ in the cytosol. Hydroxymethylpyrimidine kinase (ATP) (EC 2.7.1.49), encoded by ABAYE2989.
- 4-Amino-2-methyl-5-phosphomethylpyrimidine + ATP C10H12N5O13P3 -> 2-Methyl-4-amino-5-hydroxymethylpyrimidine diphosphate + ADP C10H12N5O10P2 in the cytosol. Phosphomethylpyrimidine kinase (EC 2.7.4.7), encoded by ABAYE2989.
- 2-Methyl-4-amino-5-hydroxymethylpyrimidine diphosphate + 4-Methyl-5-(2-phosphoethyl)-thiazole + H+ -> Diphosphate + Thiamin monophosphate in the cytosol. Thiamine-phosphate diphosphorylase (EC 2.5.1.3), encoded by ABAYE1010.
- ATP C10H12N5O13P3 + Thiamin monophosphate -> ADP C10H12N5O10P2 + Thiamine diphosphate in the cytosol. Thiamine-phosphate kinase (EC 2.7.4.16), encoded by ABAYE0093.
- H2O + Thiamine diphosphate <-> H+ + Phosphate + Thiamin monophosphate in the cytosol. Thiamin pyrophosphatase (EC 3.6.1, 3.6.1.-, 3.6.1.15), encoded by ABAYE3296.
- 4-Methyl-5-(2-hydroxyethyl)-thiazole + ATP C10H12N5O13P3 <-> 4-Methyl-5-(2-phosphoethyl)-thiazole + ADP C10H12N5O10P2 + H+ in the cytosol. Hydroxyethylthiazole kinase (EC 2.7.1.50), encoded by ABAYE1466.
- 5-amino-1-(5-phospho-D-ribosyl)imidazole -> 4-Amino-5-hydroxymethyl-2-methylpyrimidine in the cytosol. TBT, encoded by ABAYE3518.
- Glycine <-> Iminoglycine in the cytosol. DAAO, encoded by ABAYE2910.

Subsystem: Thiamine metabolism